One subsystem of bin1 (pavan-kumar-s/community_modelling), a genome-scale metabolic model of an organism or community that the file does not name: 20 reactions and 12 genes.

reaction | equation | compartment | EC | gene rule | PMID
Ethanol:NAD+ oxidoreductase | NAD + Ethanol <-> H+ + NADH + Acetaldehyde | cytosol | 1.1.1.1 | NODE_1_970365_969364 or NODE_1_857598_858713 | -
acetaldehyde:NAD+ oxidoreductase (CoA-acetylating) | NAD + CoA + Acetaldehyde <-> H+ + NADH + Acetyl-CoA | cytosol | 1.2.1.10 | NODE_1_1559318_1561927 | -
pyruvate ferredoxin oxidoreductase | H+ + CO2 + Acetyl-CoA + 2 Reducedferredoxin <-> Pyruvate + CoA + 2 Oxidizedferredoxin | cytosol | 1.2.7.1 | NODE_1_804922_801368 | -
Glycerol:NAD+ oxidoreductase | NAD + Glycerol <-> H+ + NADH + D-Glyceraldehyde | cytosol | 1.1.1.21, 1.1.1.139 | NODE_1_1124877_1125860 or NODE_1_970365_969364 or NODE_1_588820_589674 or NODE_1_857598_858713 or NODE_1_1128246_1127326 or NODE_12_80119_81090 or NODE_2_496515_497324 | -
butanal:NAD+ oxidoreductase (CoA-acylating) | NAD + CoA + Butanal <-> H+ + NADH + Butyryl-CoA | cytosol | 1.2.1.10 | NODE_1_1559318_1561927 | -
Retinol:NAD+ oxidoreductase | NAD + Retinol <-> H+ + NADH + Retinal | cytosol | 1.1.1.105 | NODE_1_970365_969364 or NODE_1_857598_858713 or NODE_3_258429_257626 | -
Propane-1,3-diol:NAD+ 1-oxidoreductase | H+ + NADH + Propanal <-> NAD + Optal | cytosol | 1.1.1.1 | NODE_1_970365_969364 or NODE_1_857598_858713 or NODE_35_47694_48833 | -
Phenylethylalcohol:NAD+ oxidoreductase | NAD + 2-phenylethanol <-> H+ + NADH + alpha-Tolualdehyde | cytosol | 1.1.1.1 | NODE_1_970365_969364 or NODE_1_874202_873123 or NODE_1_857598_858713 | -
4-Hydroxyphenylethanol:NAD+ oxidoreductase | NAD + Tyrosol <-> H+ + NADH + 4-Hydroxyphenylacetaldehyde | cytosol | 1.1.1.1 | NODE_1_970365_969364 or NODE_1_874202_873123 or NODE_1_857598_858713 | -
rxn03282 | NAD + 5beta-Cholestane-3alpha,7alpha,26-triol <-> H+ + NADH + 3alpha,7alpha-Dihydroxy-5beta-cholestan-26-al | cytosol | 1.1.1.1 | NODE_1_970365_969364 or NODE_1_857598_858713 | -
3,4-Dihydroxyphenylethyleneglycol:NAD+ oxidoreductase | NAD + 3,4-Dihydroxyphenylethyleneglycol <-> H+ + NADH + 3,4-Dihydroxymandelaldehyde | cytosol | 1.1.1.1 | NODE_1_970365_969364 or NODE_1_857598_858713 | -
3-Methylbutanol:NAD(P) oxidoreductase | NAD + Isoamyl alcohol <-> H+ + NADH + 3-Methylbutanal | cytosol | 1.1.1.1 | NODE_1_970365_969364 or NODE_1_857598_858713 | -
1-hydroxymethylnaphthalene:NAD+ oxidoreductase | NAD + 1-Naphthalenemethanol <-> H+ + NADH + 1-Naphthaldehyde | cytosol | 1.1.1.1 | NODE_1_970365_969364 or NODE_1_857598_858713 | -
(2-naphthyl)methanol:NAD+ oxidoreductase | NAD + (2-Naphthyl)methanol <-> H+ + NADH + 2-Naphthaldehyde | cytosol | 1.1.1.1 | NODE_1_970365_969364 or NODE_1_857598_858713 | -
Trichloroethanol:NAD+ oxidoreductase | H+ + NADH + Chloral hydrate -> H2O + NAD + Trichloroethanol | cytosol | 1.1.1.1 | NODE_1_970365_969364 or NODE_1_857598_858713 | -
alcophosphamide:NAD+ oxidoreductase | H+ + NADH + Aldophosphamide <-> NAD + Alcophosphamide | cytosol | 1.1.1.1 | NODE_1_970365_969364 or NODE_1_857598_858713 | -
2-phenyl-1,3-propanediol monocarbamate:NAD+ oxidoreductase | NAD + 2-Phenyl-1,3-propanediol monocarbamate <-> H+ + NADH + 3-Carbamoyl-2-phenylpropionaldehyde | cytosol | 1.1.1.1 | NODE_1_970365_969364 or NODE_1_857598_858713 | -
4-hydroxy-5-phenyltetrahydro-1,3-oxazin-2-one:NAD+ oxidoreductase | NAD + 4-Hydroxy-5-phenyltetrahydro-1,3-oxazin-2-one <-> H+ + NADH + 5-Phenyl-1,3-oxazinane-2,4-dione | cytosol | 1.1.1.1 | NODE_1_970365_969364 or NODE_1_857598_858713 | -
trans-3-Chloro-2-propene-1-ol:NAD+ oxidoreductase | NAD + trans-3-Chloro-2-propene-1-ol <-> H+ + NADH + 3-Chloroallyl aldehyde | cytosol | 1.1.1.1 | NODE_1_970365_969364 or NODE_1_857598_858713 | -
cis-3-Chloro-2-propene-1-ol:NAD+ oxidoreductase | NAD + cis-3-Chloro-2-propene-1-ol <-> H+ + NADH + cis-3-Chloroallyl aldehyde | cytosol | 1.1.1.1 | NODE_1_970365_969364 or NODE_1_857598_858713 | -

Subsystem: pyruvate fermentation to ethanol III